One subsystem of AGORA2 Clostridium papyrosolvens C7, a genome-scale metabolic model of Clostridium papyrosolvens C7, version 2.01: 11 reactions and 8 genes.

1. DCMP Deaminase, EC 3.5.4.12
   dCMP + H2O + H+ <-> dUMP + Ammonium  (cytosol)
   Genes: L323_RS38465 or L323_RS21535
   Rhea 22927; KEGG R01663; MetaNetX MNXR97185

2. 5-Nucleotidase (dUMP), EC 3.1.3.5, 3.1.3.89
   dUMP + H2O -> Deoxyuridine + phosphate  (cytosol)
   Genes: L323_RS31580 or L323_RS30315
   Rhea 29358; KEGG R02102; MetaNetX MNXR102028

3. DUTP Diphosphatase, EC 3.6.1.-, 3.6.1.23, 3.6.1.9
   dUTP + H2O -> dUMP + H+ + Diphosphate  (cytosol)
   Genes: L323_RS21670
   Rhea 10251; KEGG R02100; MetaNetX MNXR97822

4. 5-Nucleotidase (UMP), EC 3.1.3.5
   H2O + UMP -> phosphate + Uridine  (cytosol)
   Genes: L323_RS31580 or L323_RS30315
   Rhea 29362; KEGG R00963; MetaNetX MNXR102032

5. Pyrimidine-Nucleoside Phosphorylase (Uracil), EC 2.4.2.2, 2.4.2.3
   phosphate + Uridine <-> alpha-D-Ribose 1-phosphate + uracil  (cytosol)
   Genes: L323_RS26645 or L323_RS33340
   Rhea 24391; KEGG R01876; MetaNetX MNXR103377

6. pyrimidine nucleoside phosphorylase cytosine, EC 2.4.2.2
   cytosine + alpha-D-Ribose 1-phosphate <-> Cytidine + phosphate  (cytosol)
   Genes: L323_RS26645
   MetaNetX MNXR4547

7. Cytidine Deaminase, EC 3.5.4.5
   Cytidine + H2O + H+ -> Ammonium + Uridine  (cytosol)
   Genes: L323_RS28675
   Rhea 16072; KEGG R01878; MetaNetX MNXR97039

8. 5-Nucleotidase (dCMP), EC 3.1.3.5, 3.1.3.89
   dCMP + H2O -> Deoxycytidine + phosphate  (cytosol)
   Genes: L323_RS30315 or L323_RS31580
   Rhea 29366; KEGG R01664; MetaNetX MNXR102033

9. Deoxycytidine Deaminase, EC 3.5.4.5
   Deoxycytidine + H2O + H+ -> Deoxyuridine + Ammonium  (cytosol)
   Genes: L323_RS28675
   Rhea 13436; KEGG R02485; MetaNetX MNXR97207

10. 5-Nucleotidase (CMP), EC 3.1.3.5, 3.1.3.91
   CMP + H2O -> Cytidine + phosphate  (cytosol)
   Genes: L323_RS31580 or L323_RS30315
   Rhea 29370; KEGG R00511; MetaNetX MNXR102034

11. 5-Nucleotidase (dTMP), EC 3.1.3.35, 3.1.3.5, 3.1.3.89
   dTMP + H2O -> phosphate + Thymidine  (cytosol)
   Genes: L323_RS30315 or L323_RS31580
   Rhea 11083; KEGG R01569; MetaNetX MNXR102035

Genes: L323_RS28675, L323_RS38465, L323_RS21535, L323_RS21670, L323_RS31580, L323_RS30315, L323_RS26645, L323_RS33340

Subsystem: Pyrimidine catabolism